One subsystem of The Consensus Genome-Scale Metabolic Model of Yeast (hongzhonglu/digital_cell_course), a genome-scale metabolic model of Saccharomyces cerevisiae S288C: 4 reactions and 1 gene.

1. 4-hydroxybenzoate formation
   4-hydroxybenzoyl-CoA + H2O → 4-hydroxybenzoate + CoA + H+  (mitochondrion)
   Evidence: PMID 11583838

2. hydroxybenzoate octaprenyltransferase, EC 2.5.1.39
   4-hydroxybenzoate + hexaprenyl diphosphate → 3-hexaprenyl-4-hydroxybenzoic acid + diphosphate  (mitochondrion)
   Genes: COQ2 [YNR041C]

3. geranylgeranyltranstransferase
   geranylgeranyl diphosphate + isopentenyl diphosphate → diphosphate + pentaprenyl diphosphate  (cytoplasm)
   Evidence: PMID 15792955

4. chorismate pyruvate lyase
   chorismate → 4-hydroxybenzoate + pyruvate  (cytoplasm)

Subsystem: Ubiquinone and other terpenoid-quinone biosynthesis